Cardiolipin Biosynthesis CL(10:0/i-13:0/i-15:0/17:0) (SMP0180915, PW182607)

Organism: Homo sapiens
Category: Metabolic

Summary
Cardiolipin (CL) is an important component of the inner mitochondrial membrane where it constitutes about 20% of the total lipid composition. It is essential for the optimal function of numerous enzymes that are involved in mitochondrial energy metabolism (Wikipedia). Cardiolipin biosynthesis occurs mainly in the mitochondria, but there also exists an alternative synthesis route for CDP-diacylglycerol that takes place in the endoplasmic reticulum. This second route may supplement this pathway. All membrane-localized enzymes are coloured dark green in the image. First, dihydroxyacetone phosphate (or glycerone phosphate) from glycolysis is used by the cytosolic enzyme glycerol-3-phosphate dehydrogenase [NAD(+)] to synthesize sn-glycerol 3-phosphate. Second, the mitochondrial outer membrane enzyme glycerol-3-phosphate acyltransferase esterifies an acyl-group to the sn-1 position of sn-glycerol 3-phosphate to form 1-acyl-sn-glycerol 3-phosphate (lysophosphatidic acid or LPA). Third, the enzyme 1-acyl-sn-glycerol-3-phosphate acyltransferase converts LPA into phosphatidic acid (PA or 1,2-diacyl-sn-glycerol 3-phosphate) by esterifying an acyl-group to the sn-2 position of the glycerol backbone. PA is then transferred to the inner mitochondrial membrane to continue cardiolipin synthesis. Fourth, magnesium-dependent phosphatidate cytidylyltransferase catalyzes the conversion of PA into CDP-diacylglycerol. Fifth, CDP-diacylglycerol--glycerol-3-phosphate 3-phosphatidyltransferase synthesizes phosphatidylglycerophosphate (PGP). Sixth, phosphatidylglycerophosphatase and protein-tyrosine phosphatase dephosphorylates PGP to form phosphatidylglycerol (PG). Last, cardiolipin synthase catalyzes the synthesis of cardiolipin by transferring a phosphatidyl group from a second CDP-diacylglycerol to PG. It requires a divalent metal cation cofactor.

Reactions among these elements
1. Dihydroxyacetone phosphate + NADH => Glycerol 3-phosphate + NAD; catalyst: Glycerol-3-phosphate dehydrogenase [NAD(+)], cytoplasmic (GPD1)
2. Decanoyl-CoA + Glycerol 3-phosphate => Coenzyme A + LysoPA(10:0/0:0); catalyst: Glycerol-3-phosphate acyltransferase (GPAM), glycerol-3-phosphate acyltransferase
3. LysoPA(10:0/0:0) + Isotridecanoyl-CoA => Coenzyme A + PA(10:0/i-13:0); catalyst: 1-Acyl-sn-glycerol-3-phosphate acyltransferase epsilon

Proteins
Glycerol-3-phosphate dehydrogenase [NAD(+)], cytoplasmic (GPD1, P21695); 1-Acyl-sn-glycerol-3-phosphate acyltransferase epsilon (AGPAT5, Q9NUQ2); Phosphatidate cytidylyltransferase 2 (CDS2, O95674); CDP-diacylglycerol--glycerol-3-phosphate 3-phosphatidyltransferase, mitochondrial (PGS1, Q32NB8); Phosphatidylglycerophosphatase and protein-tyrosine phosphatase 1 (PTPMT1, Q8WUK0); Cardiolipin synthase (CRLS1, Q9UJA2); Glycerol-3-phosphate acyltransferase

Genes in the diagram
GPAM

Metabolites
Coenzyme A; Cytidine monophosphate; Cytidine triphosphate; Decanoyl-CoA; Dihydroxyacetone phosphate; Glycerol 3-phosphate; Hydrogen Ion; Isotridecanoyl-CoA; LysoPA(10:0/0:0); NAD; NADH; PA(10:0/i-13:0); PG(16:0/16:0); Phosphate; Pyrophosphate; Water

References
PMID 16678169, PMID 21173190, PMID 22409430, PMID 18238778, PMID 16460752, PMID 24549054, PMID 7772607, PMID 14702039, PMID 17974005